Gut microbiome atlas model msp_0603c: Pyruvate metabolism
Organism: Selenomonas artemidis (metagenomic species pangenome msp_0603c)
9 reactions.
The model file names no subsystems; reactions are grouped by the subsystem or pathway that their identifiers have in BiGG, VMH, KEGG or MetaCyc, so a group may be only a fragment of its pathway.

- NAD + L-Malate <=> NADH + CO2 + Pyruvate in the cytosol. (S)-Malate:NADP+ oxidoreductase(oxaloacetate-decarboxylating) (EC 1.1.1.38, 1.1.1.39, 1.1.1.40, 4.1.1.3), no gene assigned.
- O2 + Phosphate + Pyruvate + 2 H+ => CO2 + H2O2 + Acetylphosphate in the cytosol. Pyruvate:oxygen 2-oxidoreductase (phosphorylating) (EC 1.2.3.3), no gene assigned.
- H2O + Acetylphosphate => Phosphate + Acetate + 2 H+ in the cytosol. Acetyl phosphate phosphohydrolase (EC 3.6.1.7), no gene assigned.
- CoA + Pyruvate => Acetyl-CoA + Formate in the cytosol. Acetyl-CoA:formate C-acetyltransferase (EC 2.3.1.54), no gene assigned.
- NADP + L-Malate <=> NADPH + CO2 + Pyruvate in the cytosol. (S)-Malate:NADP+ oxidoreductase(oxaloacetate-decarboxylating) (EC 1.1.1.38, 1.1.1.39, 1.1.1.40, 4.1.1.3), no gene assigned.
- Oxaloacetate + H+ => CO2 + Pyruvate in the cytosol. Oxaloacetate carboxy-lyase (EC 4.1.1.3), no gene assigned.
- H2O + (R)-S-Lactoylglutathione => GSH + H+ + D-Lactate in the cytosol. S-(2-Hydroxyacyl)glutathione hydrolase (EC 3.1.2.6), no gene assigned.
- Phosphoenolpyruvate + NDP => Pyruvate + NTP in the cytosol. NTP:pyruvate O2-phosphotransferase (EC 2.7.1.40), no gene assigned.
- (R)-S-Lactoylglutathione => GSH + 2-Oxopropanal in the cytosol. (R)-S-Lactoylglutathione methylglyoxal-lyase (isomerizing) (EC 4.4.1.5), no gene assigned.